Lactobacillus crispatus strain VMC8 (Tjmoutinho/Lactobacillus): Reactions with no subsystem (part 2 of 2)
Organism: Lactobacillus crispatus
250 reactions and 183 genes.

reaction | equation | compartment | EC | gene rule | PMID
lactate oxidation | L-Lactate + Ubiquinone-8 → Pyruvate + Ubiquinol-8 | cytosol | 1.1.2.3 | 47770__SBML_DOT!SBML_DOT__peg_._1802 or 47770__SBML_DOT!SBML_DOT__peg_._2365 or 47770__SBML_DOT!SBML_DOT__peg_._268 | -
Biuret amidohydrolase | H2O + H+ + Biuret ⇌ CO2 + NH3 + Urea | cytosol | 3.5.1.84 | 47770__SBML_DOT!SBML_DOT__peg_._124 or 47770__SBML_DOT!SBML_DOT__peg_._2080 | -
Undecaprenyl-diphospho-N-acetylmuramoyl-(N-acetylglucosamine)- | ATP + NH3 + Undecaprenyl-diphospho-N-acetylmuramoyl-(N-acetylglucosamine)-L-alanyl-D-glutamyl-L-lysyl-D-alanyl-D-alanine → ADP + Phosphate + H+ + Undecaprenyl-diphospho-N-acetylmuramoyl-(N-acetylglucosamine)-L-alanyl-D-glutaminyl-L-lysyl-D-alanyl-D-alanine | cytosol | 6.3.1.2 | 47770__SBML_DOT!SBML_DOT__peg_._1641 | -
guanylate kinase (GMP:dATP) | H+ + dATP + GMP ⇌ GDP + dADP | cytosol | - | 47770__SBML_DOT!SBML_DOT__peg_._2029 | -
rxn03282 | NAD + 5beta-Cholestane-3alpha,7alpha,26-triol ⇌ NADH + H+ + 3alpha,7alpha-Dihydroxy-5beta-cholestan-26-al | cytosol | 1.1.1.1 | 47770__SBML_DOT!SBML_DOT__peg_._482 or 47770__SBML_DOT!SBML_DOT__peg_._483 or 47770__SBML_DOT!SBML_DOT__peg_._710 | -
Isomaltose 6-alpha-D-glucanohydrolase | H2O + Brachiose → 2 D-Glucose | cytosol | 3.2.1.10 | 47770__SBML_DOT!SBML_DOT__peg_._87 | -
RNA transcription | → RNA transcription | cytosol | - | (47770__SBML_DOT!SBML_DOT__peg_._1740 or 47770__SBML_DOT!SBML_DOT__peg_._516) and 47770__SBML_DOT!SBML_DOT__peg_._110 and 47770__SBML_DOT!SBML_DOT__peg_._111 and 47770__SBML_DOT!SBML_DOT__peg_._1806 and 47770__SBML_DOT!SBML_DOT__peg_._1843 and 47770__SBML_DOT!SBML_DOT__peg_._2154 and 47770__SBML_DOT!SBML_DOT__peg_._2186 and 47770__SBML_DOT!SBML_DOT__peg_._2187 and 47770__SBML_DOT!SBML_DOT__peg_._372 | -
CDP-diacylglycerol synthetase (n-C12:0) | CTP + 1,2-didodecanoyl-sn-glycerol 3-phosphate ⇌ PPi + H+ + CDP-1,2-didodecanoylglycerol | cytosol | 2.7.7.41 | 47770__SBML_DOT!SBML_DOT__peg_._1838 | -
alpha-D-Hexose 1-phosphate 1,6-phosphomutase | alpha-D-Hexose 1-phosphate ⇌ alpha-D-Hexose 6-phosphate | cytosol | 5.4.2.2 | 47770__SBML_DOT!SBML_DOT__peg_._90 | -
formaldehyde:NAD+ oxidoreductase (mycothiol-formylating) | NAD + Formaldehyde + Mycothiol ⇌ NADH + H+ + S-Formylmycothiol | cytosol | 1.2.1.-, 1.2.1.66 | 47770__SBML_DOT!SBML_DOT__peg_._2108 | -
Acetyl-CoA:maltose O-acetyltransferase | Acetyl-CoA + Maltose → CoA + Acetyl-maltose | cytosol | 2.3.1.79 | 47770__SBML_DOT!SBML_DOT__peg_._1655 | -
aminopeptidase | H2O + Ala-Leu → L-Alanine + L-Leucine | cytosol | 3.4.13.18 | 47770__SBML_DOT!SBML_DOT__peg_._528 or 47770__SBML_DOT!SBML_DOT__peg_._2040 | -
isotetradecanoyl-lipoteichoic acid synthesis (n=24), linked, unsubstituted | 24 CDPglycerol + Diglucosyl-1,2 diisotetradecanoylglycerol ⇌ 24 CMP + 24 H+ + Isotetradecanoyllipoteichoic acid (n=24), linked, unsubstituted | cytosol | 2.7.8.12 | 47770__SBML_DOT!SBML_DOT__peg_._417 | -
isotetradecanoyl-lipoteichoic acid synthesis (n=24), unlinked, D-alanine substituted | 24 ATP + 24 D-Alanine + Isotetradecanoyllipoteichoic acid (n=24), linked, unsubstituted → 24 PPi + 24 AMP + 48 H+ + Isotetradecanoyllipoteichoic acid (n=24), linked, D-alanine substituted | cytosol | - | 47770__SBML_DOT!SBML_DOT__peg_._1092 or 47770__SBML_DOT!SBML_DOT__peg_._2394 | -
isotetradecanoyl-lipoteichoic acid synthesis (n=24), linked, glucose substituted | 24 UDP-glucose + Isotetradecanoyllipoteichoic acid (n=24), linked, unsubstituted ⇌ 24 UDP + Isotetradecanoyllipoteichoic acid (n=24), linked, glucose substituted | cytosol | 2.4.1.52 | 47770__SBML_DOT!SBML_DOT__peg_._2115 | -
Secondary_alcohol:NAD+ oxidoreductase | NAD + Secondary alcohol ⇌ NADH + H+ + Ketone | cytosol | 1.1.1.1 | 47770__SBML_DOT!SBML_DOT__peg_._482 or 47770__SBML_DOT!SBML_DOT__peg_._483 or 47770__SBML_DOT!SBML_DOT__peg_._710 | -
Protein biosynthesis | → Protein biosynthesis | cytosol | - | (47770__SBML_DOT!SBML_DOT__peg_._1984 or 47770__SBML_DOT!SBML_DOT__peg_._2167) and 47770__SBML_DOT!SBML_DOT__peg_._1349 and 47770__SBML_DOT!SBML_DOT__peg_._1372 and 47770__SBML_DOT!SBML_DOT__peg_._1387 and 47770__SBML_DOT!SBML_DOT__peg_._1577 and 47770__SBML_DOT!SBML_DOT__peg_._1648 and 47770__SBML_DOT!SBML_DOT__peg_._1698 and 47770__SBML_DOT!SBML_DOT__peg_._1703 and 47770__SBML_DOT!SBML_DOT__peg_._1731 and 47770__SBML_DOT!SBML_DOT__peg_._1737 and 47770__SBML_DOT!SBML_DOT__peg_._1738 and 47770__SBML_DOT!SBML_DOT__peg_._1752 and 47770__SBML_DOT!SBML_DOT__peg_._1756 and 47770__SBML_DOT!SBML_DOT__peg_._1774 and 47770__SBML_DOT!SBML_DOT__peg_._1775 and 47770__SBML_DOT!SBML_DOT__peg_._1785 and 47770__SBML_DOT!SBML_DOT__peg_._1817 and 47770__SBML_DOT!SBML_DOT__peg_._1820 and 47770__SBML_DOT!SBML_DOT__peg_._1833 and 47770__SBML_DOT!SBML_DOT__peg_._2018 and 47770__SBML_DOT!SBML_DOT__peg_._202 and 47770__SBML_DOT!SBML_DOT__peg_._2026 and 47770__SBML_DOT!SBML_DOT__peg_._2041 and 47770__SBML_DOT!SBML_DOT__peg_._2042 and 47770__SBML_DOT!SBML_DOT__peg_._2090 and 47770__SBML_DOT!SBML_DOT__peg_._2091 and 47770__SBML_DOT!SBML_DOT__peg_._2147 and 47770__SBML_DOT!SBML_DOT__peg_._2148 and 47770__SBML_DOT!SBML_DOT__peg_._2153 and 47770__SBML_DOT!SBML_DOT__peg_._2155 and 47770__SBML_DOT!SBML_DOT__peg_._2156 and 47770__SBML_DOT!SBML_DOT__peg_._2157 and 47770__SBML_DOT!SBML_DOT__peg_._2161 and 47770__SBML_DOT!SBML_DOT__peg_._2162 and 47770__SBML_DOT!SBML_DOT__peg_._2163 and 47770__SBML_DOT!SBML_DOT__peg_._2164 and 47770__SBML_DOT!SBML_DOT__peg_._2165 and 47770__SBML_DOT!SBML_DOT__peg_._2166 and 47770__SBML_DOT!SBML_DOT__peg_._2168 and 47770__SBML_DOT!SBML_DOT__peg_._2169 and 47770__SBML_DOT!SBML_DOT__peg_._2170 and 47770__SBML_DOT!SBML_DOT__peg_._2171 and 47770__SBML_DOT!SBML_DOT__peg_._2172 and 47770__SBML_DOT!SBML_DOT__peg_._2173 and 47770__SBML_DOT!SBML_DOT__peg_._2174 and 47770__SBML_DOT!SBML_DOT__peg_._2175 and 47770__SBML_DOT!SBML_DOT__peg_._2176 and 47770__SBML_DOT!SBML_DOT__peg_._2177 and 47770__SBML_DOT!SBML_DOT__peg_._2178 and 47770__SBML_DOT!SBML_DOT__peg_._2179 and 47770__SBML_DOT!SBML_DOT__peg_._2180 and 47770__SBML_DOT!SBML_DOT__peg_._2181 and 47770__SBML_DOT!SBML_DOT__peg_._2183 and 47770__SBML_DOT!SBML_DOT__peg_._2184 and 47770__SBML_DOT!SBML_DOT__peg_._2219 and 47770__SBML_DOT!SBML_DOT__peg_._227 and 47770__SBML_DOT!SBML_DOT__peg_._229 and 47770__SBML_DOT!SBML_DOT__peg_._231 and 47770__SBML_DOT!SBML_DOT__peg_._2362 and 47770__SBML_DOT!SBML_DOT__peg_._2363 and 47770__SBML_DOT!SBML_DOT__peg_._2467 and 47770__SBML_DOT!SBML_DOT__peg_._283 and 47770__SBML_DOT!SBML_DOT__peg_._371 and 47770__SBML_DOT!SBML_DOT__peg_._407 and 47770__SBML_DOT!SBML_DOT__peg_._408 and 47770__SBML_DOT!SBML_DOT__peg_._409 and 47770__SBML_DOT!SBML_DOT__peg_._422 and 47770__SBML_DOT!SBML_DOT__peg_._430 and 47770__SBML_DOT!SBML_DOT__peg_._46 and 47770__SBML_DOT!SBML_DOT__peg_._47 and 47770__SBML_DOT!SBML_DOT__peg_._603 and 47770__SBML_DOT!SBML_DOT__peg_._604 and 47770__SBML_DOT!SBML_DOT__peg_._728 and 47770__SBML_DOT!SBML_DOT__peg_._77 and 47770__SBML_DOT!SBML_DOT__peg_._859 | -
CDP-diacylglycerol synthetase (n-C16:1) | CTP + 1,2-dihexadec-9-enoyl-sn-glycerol 3-phosphate ⇌ PPi + H+ + CDP-1,2-dihexadec-9-enoylglycerol | cytosol | 2.7.7.41 | 47770__SBML_DOT!SBML_DOT__peg_._1838 | -
anteisopentadecanoyl-phosphatidate cytidylyltransferase | CTP + 1,2-dianteisopentadecanoyl-sn-glycerol 3-phosphate ⇌ PPi + H+ + CDP-1,2-dianteisopentadecanoylglycerol | cytosol | 2.7.7.41 | 47770__SBML_DOT!SBML_DOT__peg_._1838 | -
Maltodextrin glucosidase (dextrin) | 5 H2O + Dextrin → 6 D-Glucose | cytosol | - | 47770__SBML_DOT!SBML_DOT__peg_._87 | -
UDPglucosamine 4-epimerase | UDP-glucosamine ⇌ UDP-galactosamine | cytosol | 5.1.3.16 | 47770__SBML_DOT!SBML_DOT__peg_._338 | -
Arbutin 6-phosphate glucohydrolase | H2O + Arbutin-6P ⇌ D-glucose-6-phosphate + Quinol | cytosol | 3.2.1.86 | 47770__SBML_DOT!SBML_DOT__peg_._1969 or 47770__SBML_DOT!SBML_DOT__peg_._723 or 47770__SBML_DOT!SBML_DOT__peg_._724 | -
6-phospho-beta-glucosidase | H2O + Salicin-6P → D-glucose-6-phosphate + Saligenin | cytosol | - | 47770__SBML_DOT!SBML_DOT__peg_._1969 or 47770__SBML_DOT!SBML_DOT__peg_._723 or 47770__SBML_DOT!SBML_DOT__peg_._724 | -
citrate oxaloacetate-lyase (forming acetate from the pro-S carboxymethyl group of citrate) | Citrate ⇌ Acetate + Oxaloacetate | cytosol | 4.1.3.6 | 47770__SBML_DOT!SBML_DOT__peg_._623 or 47770__SBML_DOT!SBML_DOT__peg_._622 or 47770__SBML_DOT!SBML_DOT__peg_._624 | -
ATP:erythritol 4-phosphotransferase | ATP + Phycite ⇌ ADP + D-Erythritol 4-phosphate | cytosol | 2.7.1.27 | 47770__SBML_DOT!SBML_DOT__peg_._815 | -
rxn04132 | H2O + 5-Hydroxyisourate → CO2 + H+ + (R)-Allantoin | cytosol | - | - | -
L-Lactate dehydrogenase (menaquinone) | L-Lactate + Menaquinone 8 → Pyruvate + Menaquinol 8 | cytosol | 1.1.2.3 | 47770__SBML_DOT!SBML_DOT__peg_._1802 or 47770__SBML_DOT!SBML_DOT__peg_._2365 or 47770__SBML_DOT!SBML_DOT__peg_._268 | -
anteisopentadecanoyl-lipoteichoic acid synthesis (n=24), linked, unsubstituted | 24 CDPglycerol + Diglucosyl-1,2 dianteisopentadecanoylglycerol ⇌ 24 CMP + 24 H+ + Anteisopentadecanoyllipoteichoic acid (n=24), linked, unsubstituted | cytosol | 2.7.8.12 | 47770__SBML_DOT!SBML_DOT__peg_._417 | -
anteisopentadecanoyl-lipoteichoic acid synthesis (n=24), linked, glucose substituted | 24 UDP-glucose + Anteisopentadecanoyllipoteichoic acid (n=24), linked, unsubstituted ⇌ 24 UDP + Anteisopentadecanoyllipoteichoic acid (n=24), linked, glucose substituted | cytosol | 2.4.1.52 | 47770__SBML_DOT!SBML_DOT__peg_._2115 | -
anteisopentadecanoyl-lipoteichoic acid synthesis (n=24), unlinked, D-alanine substituted | 24 ATP + 24 D-Alanine + Anteisopentadecanoyllipoteichoic acid (n=24), linked, unsubstituted → 24 PPi + 24 AMP + 47 H+ + Anteisopentadecanoyllipoteichoic acid (n=24), linked, D-alanine substituted | cytosol | - | 47770__SBML_DOT!SBML_DOT__peg_._1092 or 47770__SBML_DOT!SBML_DOT__peg_._2394 | -
ATP:protein-L-histidine N(pi)-phosphotransferase | ATP + Protein histidine ⇌ ADP + H+ + Protein N-pros-phosphohistidine | cytosol | 2.7.13.1 | 47770__SBML_DOT!SBML_DOT__peg_._143 or 47770__SBML_DOT!SBML_DOT__peg_._1995 | -
CDP-diacylglycerol synthetase (n-C18:1) | CTP + 1,2-dioctadec-11-enoyl-sn-glycerol 3-phosphate ⇌ PPi + H+ + CDP-1,2-dioctadec-11-enoylglycerol | cytosol | 2.7.7.41 | 47770__SBML_DOT!SBML_DOT__peg_._1838 | -
rxn06750 | CMP-N-acetylneuraminate + GM2 ⇌ CMP + H+ + GD2 | cytosol | 2.4.99.8 | 47770__SBML_DOT!SBML_DOT__peg_._2033 | -
CDP-diacylglycerol synthetase (n-C16:0) | CTP + 1,2-dihexadecanoyl-sn-glycerol 3-phosphate ⇌ PPi + H+ + CDP-1,2-dihexadecanoylglycerol | cytosol | 2.7.7.41 | 47770__SBML_DOT!SBML_DOT__peg_._1838 | -
[Protein]-L-serine epimerase | Protein serine ⇌ [Protein]-D-serine | cytosol | 5.1.1.16 | 47770__SBML_DOT!SBML_DOT__peg_._303 | -
ADP:D-ribose-5-phosphate adenylyltransferase | ADP + ribose-5-phosphate ⇌ Phosphate + ADPribose | cytosol | 2.7.7.35 | 47770__SBML_DOT!SBML_DOT__peg_._2117 | -
isopentadecanoyl-lipoteichoic acid synthesis (n=24), linked, unsubstituted | 24 CDPglycerol + Diglucosyl-1,2 diisopentadecanoylglycerol ⇌ 24 CMP + 24 H+ + Isopentadecanoyllipoteichoic acid (n=24), linked, unsubstituted | cytosol | 2.7.8.12 | 47770__SBML_DOT!SBML_DOT__peg_._417 | -
isopentadecanoyl-lipoteichoic acid synthesis (n=24), linked, glucose substituted | 24 UDP-glucose + Isopentadecanoyllipoteichoic acid (n=24), linked, unsubstituted ⇌ 24 UDP + Isopentadecanoyllipoteichoic acid (n=24), linked, glucose substituted | cytosol | 2.4.1.52 | 47770__SBML_DOT!SBML_DOT__peg_._2115 | -
isopentadecanoyl-lipoteichoic acid synthesis (n=24), unlinked, D-alanine substituted | 24 ATP + 24 D-Alanine + Isopentadecanoyllipoteichoic acid (n=24), linked, unsubstituted → 24 PPi + 24 AMP + 48 H+ + Isopentadecanoyllipoteichoic acid (n=24), linked, D-alanine substituted | cytosol | - | 47770__SBML_DOT!SBML_DOT__peg_._1092 or 47770__SBML_DOT!SBML_DOT__peg_._2394 | -
CMP-N-acetylneuraminate:alpha-N-acetylneuraminyl-2,3-beta-D-galactoside alpha-2,8-N-acetylneuraminyltransferase | CMP-N-acetylneuraminate + alpha-N-Acetylneuraminyl-2,3-beta-D-galactosyl-R ⇌ CMP + H+ + alpha-N-Acetylneuraminyl-2,8-alpha-N-acetylneuraminyl-2,3-beta-D- galactosyl-R | cytosol | 2.4.99.8 | 47770__SBML_DOT!SBML_DOT__peg_._2033 | -
Lysolecithin 2,3-acylmutase | 3-Lysolecithin ⇌ 2-Lysolecithin | cytosol | 5.4.1.1 | 47770__SBML_DOT!SBML_DOT__peg_._1961 | -
isopentadecanoyl-phosphatidate cytidylyltransferase | CTP + 1,2-diisopentadecanoyl-sn-glycerol 3-phosphate ⇌ PPi + H+ + CDP-1,2-diisopentadecanoylglycerol | cytosol | 2.7.7.41 | 47770__SBML_DOT!SBML_DOT__peg_._1838 | -
6-phospho-beta-D-glucosyl-(1->4)-D-glucose 6-phosphoglucohydrolase | H2O + cellobiose 6-phoshate → D-Glucose + D-glucose-6-phosphate | cytosol | 3.2.1.86 | (47770__SBML_DOT!SBML_DOT__peg_._1969 or 47770__SBML_DOT!SBML_DOT__peg_._723 or 47770__SBML_DOT!SBML_DOT__peg_._724) or (47770__SBML_DOT!SBML_DOT__peg_._1969 or 47770__SBML_DOT!SBML_DOT__peg_._723 or 47770__SBML_DOT!SBML_DOT__peg_._724) | -
myristoyl-lipoteichoic acid synthesis (n=24), linked, unsubstituted | 24 CDPglycerol + Diglucosyl-1,2 dimyristoylglycerol ⇌ 24 CMP + 24 H+ + Myristoyllipoteichoic acid (n=24), linked, unsubstituted | cytosol | 2.7.8.12 | 47770__SBML_DOT!SBML_DOT__peg_._417 | -
myristoyl-lipoteichoic acid synthesis (n=24), unlinked, D-alanine substituted | 24 ATP + 24 D-Alanine + Myristoyllipoteichoic acid (n=24), linked, unsubstituted → 24 PPi + 24 AMP + 50 H+ + Myristoyllipoteichoic acid (n=24), linked, D-alanine substituted | cytosol | - | 47770__SBML_DOT!SBML_DOT__peg_._1092 or 47770__SBML_DOT!SBML_DOT__peg_._2394 | -
myristoyl-lipoteichoic acid synthesis (n=24), linked, glucose substituted | 24 UDP-glucose + Myristoyllipoteichoic acid (n=24), linked, unsubstituted ⇌ 24 UDP + Myristoyllipoteichoic acid (n=24), linked, glucose substituted | cytosol | 2.4.1.52 | 47770__SBML_DOT!SBML_DOT__peg_._2115 | -
Undecaprenyl-diphospho-N-acetylmuramoyl-(N-acetylglucosamine)- | ATP + NH3 + Undecaprenyl-diphospho-N-acetylmuramoyl--N-acetylglucosamine-L-ala-D-glu-meso-2-6-diaminopimeloyl-D-ala-D-ala → ADP + Phosphate + H+ + Undecaprenyl-diphospho-N-acetylmuramoyl-(N-acetylglucosamine)-L-alanyl-D-glutaminyl-meso-2,6-diaminopimeloyl-D-alanyl-D-alanine | cytosol | 6.3.1.2 | 47770__SBML_DOT!SBML_DOT__peg_._1641 | -
CDP-glycerol:poly(glycerophosphate) glycerophosphotransferase | 45 CDPglycerol + N-Acetyl-beta-D-mannosaminyl-1,4-N-acetyl-D- glucosaminyldiphosphoundecaprenol ⇌ 45 CMP + 45 H+ + Prenol-45n teichoic acid | cytosol | 2.7.8.12 | 47770__SBML_DOT!SBML_DOT__peg_._417 and 47770__SBML_DOT!SBML_DOT__peg_._417 | -
Poly(glycerol-phosphate) alpha-glucosyltransferase | 45 UDP-glucose + Prenol-45n teichoic acid ⇌ 45 UDP + Prenol-45n teichoic acid-glucose substituted | cytosol | 2.4.1.52 | 47770__SBML_DOT!SBML_DOT__peg_._2115 | -
D-alanine-poly(phosphoribitol) ligase | 45 ATP + 45 D-Alanine + Prenol-45n teichoic acid → 45 PPi + 45 AMP + 90 H+ + Prenol-45n teichoic acid-alanine substituted | cytosol | 6.1.1.13 | (47770__SBML_DOT!SBML_DOT__peg_._1092 or 47770__SBML_DOT!SBML_DOT__peg_._2394) and (47770__SBML_DOT!SBML_DOT__peg_._1094 or 47770__SBML_DOT!SBML_DOT__peg_._2393) and (47770__SBML_DOT!SBML_DOT__peg_._1095 or 47770__SBML_DOT!SBML_DOT__peg_._2392) | -
adenylate kinase (Inorganic triphosphate) | AMP + Triphosphate ⇌ ADP + PPi | cytosol | - | 47770__SBML_DOT!SBML_DOT__peg_._2159 | -
rxn04133 | H2O + 5-Hydroxyisourate → CO2 + H+ + Allantoin | cytosol | - | - | -
palmitoyl-lipoteichoic acid synthesis (n=24), linked, unsubstituted | 24 CDPglycerol + Diglucosyl-1,2 dipalmitoylglycerol ⇌ 24 CMP + 24 H+ + Palmitoyllipoteichoic acid (n=24), linked, unsubstituted | cytosol | 2.7.8.12 | 47770__SBML_DOT!SBML_DOT__peg_._417 | -
palmitoyl-lipoteichoic acid synthesis (n=24), linked, glucose substituted | 24 UDP-glucose + Palmitoyllipoteichoic acid (n=24), linked, unsubstituted ⇌ 24 UDP + Palmitoyllipoteichoic acid (n=24), linked, glucose substituted | cytosol | 2.4.1.52 | 47770__SBML_DOT!SBML_DOT__peg_._2115 | -
palmitoyl-lipoteichoic acid synthesis (n=24), unlinked, D-alanine substituted | 24 ATP + 24 D-Alanine + Palmitoyllipoteichoic acid (n=24), linked, unsubstituted → 24 PPi + 24 AMP + 48 H+ + Palmitoyllipoteichoic acid (n=24), linked, D-alanine substituted | cytosol | - | 47770__SBML_DOT!SBML_DOT__peg_._1092 or 47770__SBML_DOT!SBML_DOT__peg_._2394 | -
hydrogen peroxide reductase (thioredoxin) | H2O2 + trdrd → 2 H2O + trdox | cytosol | 1.11.1.- | Thioredoxin | -
CDP-diacylglycerol synthetase (n-C14:0) | CTP + 1,2-ditetradecanoyl-sn-glycerol 3-phosphate ⇌ PPi + H+ + CDP-1,2-ditetradecanoylglycerol | cytosol | 2.7.7.41 | 47770__SBML_DOT!SBML_DOT__peg_._1838 | -
S-adenosylmethione:2-demthylmenaquinone methyltransferase (menaquinone 7) | S-Adenosyl-homocysteine + H+ + Menaquinone 7 → S-Adenosyl-L-methionine + 2dmmq7 | cytosol | - | - | -
1,4-dihydroxy-2-naphthoate octaprenyltransferase | NADH + CO2 + PPi + H+ + 2dmmq7 → NAD + 1-4-Dihydroxy-2-naphthoate + all-trans-Heptaprenyl diphosphate | cytosol | - | - | -
rxn12008 | Isopentenyldiphosphate + all-trans-Heptaprenyl diphosphate → PPi + H+ + Farnesylfarnesylgeraniol | cytosol | 2.5.1.- | - | -
cob(II)yrinic acid a,c-diamide reductase | NAD + H+ + 2 Cob(I)yrinate diamide → NADH + 2 Cob(II)yrinate diamide | cytosol | - | - | -
Cobalt-precorrin-2 C(20)-methyltransferase | S-Adenosyl-homocysteine + Cobalt-precorrin 3 → S-Adenosyl-L-methionine + 2 H+ + Cobalt-precorrin 2 | cytosol | 2.1.1.151 | - | -
trans-hexaprenyltranstransferase | Isopentenyldiphosphate + all-trans-Hexaprenyl diphosphate → PPi + H+ + all-trans-Heptaprenyl diphosphate | cytosol | 2.5.1.-, 2.5.1.30 | - | -
precorrin-5 C1-methyltransferase | S-Adenosyl-homocysteine + H+ + Acetaldehyde + Cobalt-precorrin 6 → H2O + S-Adenosyl-L-methionine + Cobalt-precorrin 5 | cytosol | 2.1.1.- | - | -
precorrin-6Y C5,15-methyltransferase (decarboxylating) | CO2 + 2 S-Adenosyl-homocysteine + H+ + Cobalt-precorrin 8 → 2 S-Adenosyl-L-methionine + Cobalt-precorrin 6B | cytosol | 2.1.1.132 | - | -
2-octaprenyl-6-methoxyphenol hydroxylase | O2 + 2-Octaprenyl-6-methoxyphenol → H2O + 2-Octaprenyl-6-methoxy-1,4-benzoquinone | cytosol | - | - | -
Lysophospholipase L1 (2-acylglycerophosphoglycerol, n-C18:0) (periplasm) | H+ + ocdca + Glycerophosphoglycerol → H2O + 1-Acyl-sn-glycero-3-phosphoglycerol octadecanoyl | cytosol | 3.1.1.5 | - | -
Phospholipase A2 (phosphatidylglycerol, n-C18:0) (periplasm) | H+ + ocdca + 1-Acyl-sn-glycero-3-phosphoglycerol octadecanoyl → H2O + Phosphatidylglycerol dioctadecanoyl | cytosol | 3.1.1.4 | - | -
stearoyl-cardiolipin synthase | 2 Phosphatidylglycerol dioctadecanoyl → Glycerol + Stearoylcardiolipin (B. subtilis) | cytosol | - | - | -
Lysophospholipase L2 (2-acylglycerophosphoethanolamine, n-C18:0) | H+ + Glycerophosphoethanolamine + ocdca → H2O + 2-Acyl-sn-glycero-3-phosphoethanolamine (n-C18:0) | cytosol | 3.1.1.5 | - | -
Phospholipase A1 (phosphatidylethanolamine, n-C18:0) (periplasm) | H+ + ocdca + 2-Acyl-sn-glycero-3-phosphoethanolamine (n-C18:0) → H2O + phosphatidylethanolamine dioctadecanoyl | cytosol | 3.1.1.32 | - | -
TECA4S | H2O + 30 UDP-glucose + 30 UDP-N-acetyl-D-galactosamine → 30 UDP + 30 H+ + 30 UMP + tcam | cytosol | - | - | -
2-octaprenylphenol hydroxylase | O2 + 2 2-Octaprenylphenol → 2 2-Octaprenyl-6-hydroxyphenol | cytosol | - | - | -
4-methyl-3-hydroxy-hexanoyl-ACP hydro-lyase | 4-methyl-3-hydroxy-hexanoyl-ACP → H2O + 4-methyl-trans-hex-2-enoyl-ACP | cytosol | 4.2.1.0 | - | -
4-methyl-trans-hex-2-enoyl-ACP:NADP+ oxidoreductase (A-specific) | NADPH + H+ + 4-methyl-trans-hex-2-enoyl-ACP → NADP + 4-methyl-hexanoyl-ACP | cytosol | 1.3.1.0 | - | -
4-methyl-hexanoyl-ACP:malonyl-[acyl-carrier-protein] C-acyltransferase (decarboxylating) | Malonyl-acyl-carrierprotein- + 4-methyl-hexanoyl-ACP → CO2 + ACP + 6-methyl-3-oxo-octanoyl-ACP | cytosol | 2.3.1.0 | - | -
2-methylbutanoyl-CoA:[acyl-carrier-protein] transferase | 2-Methylbutyryl-CoA + ACP → CoA + H+ + 2-methylbutyryl-ACP | cytosol | 2.3.1.0 | - | -
4-methyl-3-oxo-hexanoyl-ACP:malonyl-[acyl-carrier-protein] C-acyltransferase (decarboxylating) | Malonyl-acyl-carrierprotein- + 2-methylbutyryl-ACP → CO2 + ACP + 4-methyl-3-oxo-hexanoyl-ACP | cytosol | 2.3.1.0 | - | -
Fatty acid biosynthesis (n-C18:0) | 8 H2O + 16 NADP + 7 CO2 + 7 ACP + Octadecanoyl-ACP → 16 NADPH + 15 H+ + Acetoacetyl-ACP + 7 Malonyl-acyl-carrierprotein- | cytosol | - | - | -
12-methyl-tetra-decanoyl-ACP:malonyl-[acyl-carrier-protein] C-acyltransferase (decarboxylating) | Malonyl-acyl-carrierprotein- + 12-methyl-tetra-decanoyl-ACP → CO2 + ACP + 14-methyl-3-oxo-hexa-decanoyl-ACP | cytosol | 2.3.1.0 | - | -
3-methylbutanoyl-CoA:[acyl-carrier-protein] transferase | Isovaleryl-CoA + ACP → CoA + H+ + isovaleryl-ACP | cytosol | 2.3.1.0 | - | -
3-methylbutanoyl-ACP:malonyl-[acyl-carrier-protein] C-acyltransferase (decarboxylating) | Malonyl-acyl-carrierprotein- + isovaleryl-ACP → CO2 + ACP + 5-methyl-3-oxo-hexanoyl-ACP | cytosol | 2.3.1.0 | - | -
5-methyl-3-oxo-hexanoyl-ACP:NADP+ oxidoreductase | NADPH + H+ + 5-methyl-3-oxo-hexanoyl-ACP → NADP + 5-methyl-3-hydroxy-hexanoyl-ACP | cytosol | 1.1.1.0 | - | -
5-methyl-3-hydroxy-hexanoyl-ACP hydro-lyase | 5-methyl-3-hydroxy-hexanoyl-ACP → H2O + 5-methyl-trans-hex-2-enoyl-ACP | cytosol | 4.2.1.0 | - | -
5-methyl-trans-hex-2-enoyl-ACP:NADP+ oxidoreductase (A-specific) | NADPH + H+ + 5-methyl-trans-hex-2-enoyl-ACP → NADP + 5-methyl-hexanoyl-ACP | cytosol | 1.3.1.0 | - | -
5-methyl-hexanoyl-ACP:malonyl-[acyl-carrier-protein] C-acyltransferase (decarboxylating) | Malonyl-acyl-carrierprotein- + 5-methyl-hexanoyl-ACP → CO2 + ACP + 7-methyl-3-oxo-octanoyl-ACP | cytosol | 2.3.1.0 | - | -
7-methyl-3-oxo-octanoyl-ACP:NADP+ oxidoreductase | NADPH + H+ + 7-methyl-3-oxo-octanoyl-ACP → NADP + 7-methyl-3-hydroxy-octanoyl-ACP | cytosol | 1.1.1.0 | - | -
7-methyl-3-hydroxy-octanoyl-ACP hydro-lyase | 7-methyl-3-hydroxy-octanoyl-ACP → H2O + 7-methyl-trans-oct-2-enoyl-ACP | cytosol | 4.2.1.0 | - | -
7-methyl-trans-oct-2-enoyl-ACP:NADP+ oxidoreductase (A-specific) | NADPH + H+ + 7-methyl-trans-oct-2-enoyl-ACP → NADP + 7-methyl-octanoyl-ACP | cytosol | 1.3.1.0 | - | -
7-methyl-octanoyl-ACP:malonyl-[acyl-carrier-protein] C-acyltransferase (decarboxylating) | Malonyl-acyl-carrierprotein- + 7-methyl-octanoyl-ACP → CO2 + ACP + 9-methyl-3-oxo-decanoyl-ACP | cytosol | 2.3.1.0 | - | -
9-methyl-3-oxo-decanoyl-ACP:NADP+ oxidoreductase | NADPH + H+ + 9-methyl-3-oxo-decanoyl-ACP → NADP + 9-methyl-3-hydroxy-decanoyl-ACP | cytosol | 1.1.1.0 | - | -
9-methyl-3-hydroxy-decanoyl-ACP hydro-lyase | 9-methyl-3-hydroxy-decanoyl-ACP → H2O + 9-methyl-trans-dec-2-enoyl-ACP | cytosol | 4.2.1.0 | - | -
9-methyl-trans-dec-2-enoyl-ACP:NADP+ oxidoreductase (A-specific) | NADPH + H+ + 9-methyl-trans-dec-2-enoyl-ACP → NADP + 9-methyl-decanoyl-ACP | cytosol | 1.3.1.0 | - | -
9-methyl-decanoyl-ACP:malonyl-[acyl-carrier-protein] C-acyltransferase (decarboxylating) | Malonyl-acyl-carrierprotein- + 9-methyl-decanoyl-ACP → CO2 + ACP + 11-methyl-3-oxo-dodecanoyl-ACP | cytosol | 2.3.1.0 | - | -
11-methyl-3-oxo-dodecanoyl-ACP:NADP+ oxidoreductase | NADPH + H+ + 11-methyl-3-oxo-dodecanoyl-ACP → NADP + 11-methyl-3-hydroxy-dodecanoyl-ACP | cytosol | 1.1.1.0 | - | -
11-methyl-3-hydroxy-dodecanoyl-ACP hydro-lyase | 11-methyl-3-hydroxy-dodecanoyl-ACP → H2O + 11-methyl-trans-dodec-2-enoyl-ACP | cytosol | 4.2.1.0 | - | -
11-methyl-trans-dodec-2-enoyl-ACP:NADP+ oxidoreductase (A-specific) | NADPH + H+ + 11-methyl-trans-dodec-2-enoyl-ACP → NADP + 11-methyl-dodecanoyl-ACP | cytosol | 1.3.1.0 | - | -
11-methyl-dodecanoyl-ACP:malonyl-[acyl-carrier-protein] C-acyltransferase (decarboxylating) | Malonyl-acyl-carrierprotein- + 11-methyl-dodecanoyl-ACP → CO2 + ACP + 13-methyl-3-oxo-tetra-decanoyl-ACP | cytosol | 2.3.1.0 | - | -
13-methyl-3-oxo-tetra-decanoyl-ACP:NADP+ oxidoreductase | NADPH + H+ + 13-methyl-3-oxo-tetra-decanoyl-ACP → NADP + 13-methyl-3-hydroxy-tetra-decanoyl-ACP | cytosol | 1.1.1.0 | - | -
13-methyl-3-hydroxy-tetra-decanoyl-ACP hydro-lyase | 13-methyl-3-hydroxy-tetra-decanoyl-ACP → H2O + 13-methyl-trans-tetra-dec-2-enoyl-ACP | cytosol | 4.2.1.0 | - | -
13-methyl-trans-tetra-dec-2-enoyl-ACP:NADP+ oxidoreductase (A-specific) | NADPH + H+ + 13-methyl-trans-tetra-dec-2-enoyl-ACP → NADP + 13-methyl-tetra-decanoyl-ACP | cytosol | 1.3.1.0 | - | -
13-methyl-tetra-decanoyl-ACP:malonyl-[acyl-carrier-protein] C-acyltransferase (decarboxylating) | Malonyl-acyl-carrierprotein- + 13-methyl-tetra-decanoyl-ACP → CO2 + ACP + 15-methyl-3-oxo-hexa-decanoyl-ACP | cytosol | 2.3.1.0 | - | -
15-methyl-3-oxo-hexa-decanoyl-ACP:NADP+ oxidoreductase | NADPH + H+ + 15-methyl-3-oxo-hexa-decanoyl-ACP → NADP + 15-methyl-3-hydroxy-hexa-decanoyl-ACP | cytosol | 1.1.1.0 | - | -
15-methyl-3-hydroxy-hexa-decanoyl-ACP hydro-lyase | 15-methyl-3-hydroxy-hexa-decanoyl-ACP → H2O + 15-methyl-trans-hexa-dec-2-enoyl-ACP | cytosol | 4.2.1.0 | - | -
15-methyl-trans-hexa-dec-2-enoyl-ACP:NADP+ oxidoreductase (A-specific) | NADPH + H+ + 15-methyl-trans-hexa-dec-2-enoyl-ACP → NADP + 15-methyl-hexa-decanoyl-ACP | cytosol | 1.3.1.0 | - | -
15-methyl-hexa-decanoyl-ACP:[acyl-carrier-protein] transferase | CoA + 2 H+ + 15-methyl-hexa-decanoyl-ACP → fa11coa + ACP | cytosol | 2.3.1.0 | - | -
14-methyl-3-oxo-hexa-decanoyl-ACP:NADP+ oxidoreductase | NADPH + H+ + 14-methyl-3-oxo-hexa-decanoyl-ACP → NADP + 14-methyl-3-hydroxy-hexa-decanoyl-ACP | cytosol | 1.1.1.0 | - | -
14-methyl-3-hydroxy-hexa-decanoyl-ACP hydro-lyase | 14-methyl-3-hydroxy-hexa-decanoyl-ACP → H2O + 14-methyl-trans-hexa-dec-2-enoyl-ACP | cytosol | 4.2.1.0 | - | -
14-methyl-trans-hexa-dec-2-enoyl-ACP:NADP+ oxidoreductase (A-specific) | NADPH + H+ + 14-methyl-trans-hexa-dec-2-enoyl-ACP → NADP + 14-methyl-hexa-decanoyl-ACP | cytosol | 1.3.1.0 | - | -
14-methyl-hexa-decanoyl-ACP:[acyl-carrier-protein] transferase | CoA + 2 H+ + 14-methyl-hexa-decanoyl-ACP → fa12coa + ACP | cytosol | 2.3.1.0 | - | -
6-methyl-octanoyl-ACP:malonyl-[acyl-carrier-protein] C-acyltransferase (decarboxylating) | Malonyl-acyl-carrierprotein- + 6-methyl-octanoyl-ACP → CO2 + ACP + 8-methyl-3-oxo-decanoyl-ACP | cytosol | 2.3.1.0 | - | -
8-methyl-3-oxo-decanoyl-ACP:NADP+ oxidoreductase | NADPH + H+ + 8-methyl-3-oxo-decanoyl-ACP → NADP + 8-methyl-3-hydroxy-decanoyl-ACP | cytosol | 1.1.1.0 | - | -
8-methyl-3-hydroxy-decanoyl-ACP hydro-lyase | 8-methyl-3-hydroxy-decanoyl-ACP → H2O + 8-methyl-trans-dec-2-enoyl-ACP | cytosol | 4.2.1.0 | - | -
8-methyl-trans-dec-2-enoyl-ACP:NADP+ oxidoreductase (A-specific) | NADPH + H+ + 8-methyl-trans-dec-2-enoyl-ACP → NADP + 8-methyl-decanoyl-ACP | cytosol | 1.3.1.0 | - | -
8-methyl-decanoyl-ACP:malonyl-[acyl-carrier-protein] C-acyltransferase (decarboxylating) | Malonyl-acyl-carrierprotein- + 8-methyl-decanoyl-ACP → CO2 + ACP + 10-methyl-3-oxo-dodecanoyl-ACP | cytosol | 2.3.1.0 | - | -
10-methyl-3-oxo-dodecanoyl-ACP:NADP+ oxidoreductase | NADPH + H+ + 10-methyl-3-oxo-dodecanoyl-ACP → NADP + 10-methyl-3-hydroxy-dodecanoyl-ACP | cytosol | 1.1.1.0 | - | -
10-methyl-3-hydroxy-dodecanoyl-ACP hydro-lyase | 10-methyl-3-hydroxy-dodecanoyl-ACP → H2O + 10-methyl-trans-dodec-2-enoyl-ACP | cytosol | 4.2.1.0 | - | -
10-methyl-trans-dodec-2-enoyl-ACP:NADP+ oxidoreductase (A-specific) | NADPH + H+ + 10-methyl-trans-dodec-2-enoyl-ACP → NADP + 10-methyl-dodecanoyl-ACP | cytosol | 1.3.1.0 | - | -
10-methyl-dodecanoyl-ACP:malonyl-[acyl-carrier-protein] C-acyltransferase (decarboxylating) | Malonyl-acyl-carrierprotein- + 10-methyl-dodecanoyl-ACP → CO2 + ACP + 12-methyl-3-oxo-tetra-decanoyl-ACP | cytosol | 2.3.1.0 | - | -
12-methyl-3-oxo-tetra-decanoyl-ACP:NADP+ oxidoreductase | NADPH + H+ + 12-methyl-3-oxo-tetra-decanoyl-ACP → NADP + 12-methyl-3-hydroxy-tetra-decanoyl-ACP | cytosol | 1.1.1.0 | - | -
12-methyl-3-hydroxy-tetra-decanoyl-ACP hydro-lyase | 12-methyl-3-hydroxy-tetra-decanoyl-ACP → H2O + 12-methyl-trans-tetra-dec-2-enoyl-ACP | cytosol | 4.2.1.0 | - | -
12-methyl-trans-tetra-dec-2-enoyl-ACP:NADP+ oxidoreductase (A-specific) | NADPH + H+ + 12-methyl-trans-tetra-dec-2-enoyl-ACP → NADP + 12-methyl-tetra-decanoyl-ACP | cytosol | 1.3.1.0 | - | -
4-methyl-3-oxo-hexanoyl-ACP:NADP+ oxidoreductase | NADPH + H+ + 4-methyl-3-oxo-hexanoyl-ACP → NADP + 4-methyl-3-hydroxy-hexanoyl-ACP | cytosol | 1.1.1.0 | - | -
6-methyl-3-oxo-octanoyl-ACP:NADP+ oxidoreductase | NADPH + H+ + 6-methyl-3-oxo-octanoyl-ACP → NADP + 6-methyl-3-hydroxy-octanoyl-ACP | cytosol | 1.1.1.0 | - | -
6-methyl-3-hydroxy-octanoyl-ACP hydro-lyase | 6-methyl-3-hydroxy-octanoyl-ACP → H2O + 6-methyl-trans-oct-2-enoyl-ACP | cytosol | 4.2.1.0 | - | -
6-methyl-trans-oct-2-enoyl-ACP:NADP+ oxidoreductase (A-specific) | NADPH + H+ + 6-methyl-trans-oct-2-enoyl-ACP → NADP + 6-methyl-octanoyl-ACP | cytosol | 1.3.1.0 | - | -